Valine, leucine and isoleucine degradation in Streptococcus pneumoniae R6
Subsystem of KBase model GCF_000007045.1, a genome-scale metabolic model of Streptococcus pneumoniae R6. It holds 3 reactions and 1 gene.
The model file names no subsystems; reactions are grouped by the subsystem or pathway that their identifiers have in BiGG, VMH, KEGG or MetaCyc, so a group may be only a fragment of its pathway.

1. L-Isoleucine:2-oxoglutarate aminotransferase, EC 2.6.1.42
   2-Oxoglutarate + L-Isoleucine <-> L-Glutamate + 3MOP  (cytosol)
   Genes: spr0758
   KEGG R02199

2. L-Valine:2-oxoglutarate aminotransferase, EC 2.6.1.42, 2.6.1.6
   2-Oxoglutarate + L-Valine <-> L-Glutamate + 3-Methyl-2-oxobutanoate  (cytosol)
   Genes: spr0758
   KEGG R01214

3. L-Leucine:2-oxoglutarate aminotransferase, EC 2.6.1.42, 2.6.1.6, 2.6.1.67
   2-Oxoglutarate + L-Leucine <-> L-Glutamate + 4MOP  (cytosol)
   Genes: spr0758
   KEGG R01090